AGORA2 Enterobacter mori 800721 17: Citric acid cycle
Organism: Enterobacter mori 800721 17
22 reactions and 28 genes.

1. aconitase (half-reaction A, Citrate hydro-lyase) (ACONTa), EC 4.2.1.3
   Citrate ⇌ cis-Aconitate + Water  (cytosol)
   Genes: CA284_RS12170 or (CA284_RS20085 and CA284_RS20085)
   MetaNetX MNXR443

2. aconitase (half-reaction B, Isocitrate hydro-lyase) (ACONTb), EC 4.2.1.3
   cis-Aconitate + Water ⇌ Isocitrate  (cytosol)
   Genes: CA284_RS12170 or (CA284_RS20085 and CA284_RS20085)
   MetaNetX MNXR30609

3. Isocitrate lyase (ICL), EC 4.1.3.1
   Isocitrate → glyoxylate + Succinate  (cytosol)
   Genes: CA284_RS07650
   MetaNetX MNXR31733

4. succinate dehydrogenase (SUCD1), EC 1.3.5.2
   Flavin adenine dinucleotide oxidized + Succinate ⇌ Flavin adenine dinucleotide reduced + Fumarate  (cytosol)
   Genes: CA284_RS09970 or CA284_RS09975 or ((CA284_RS18845 or CA284_RS09985) and unknown gene and (CA284_RS18850 or CA284_RS09980)) or CA284_RS18835 or CA284_RS19405 or CA284_RS18840
   MetaNetX MNXR82874

5. fumarate reductase (FRD2), EC 1.3.99.1
   Fumarate + Menaquinol 8 → Menaquinone 8 + Succinate  (cytosol)
   Genes: (CA284_RS18850 or CA284_RS09980) or (unknown gene and CA284_RS09975 and CA284_RS19405 and CA284_RS18840 and CA284_RS09970 and CA284_RS18835) or ((CA284_RS18845 or CA284_RS09985) and (CA284_RS09980 or CA284_RS18850))
   MetaNetX MNXR26704

6. Malate dehydrogenase (menaquinone 8 as acceptor) (MDH3), EC 1.1.5.4
   L-malate + Menaquinone 8 → Menaquinol 8 + Oxaloacetate  (cytosol)
   Genes: CA284_RS02000
   MetaNetX MNXR26688

7. Malate Dehydrogenase (MDH), EC 1.1.1.299, 1.1.1.37
   L-malate + Nicotinamide adenine dinucleotide ⇌ proton + Nicotinamide adenine dinucleotide - reduced + Oxaloacetate  (cytosol)
   Genes: CA284_RS06495
   Rhea 21435; KEGG R00342; MetaNetX MNXR101439

8. Oxaloacetate synthase, reversible (OAASr), EC 2.3.3.1, 2.3.3.3, 4.1.3.7
   Citrate + Coenzyme A + proton ⇌ Acetyl-CoA + Water + Oxaloacetate  (cytosol)
   Genes: CA284_RS09960
   MetaNetX MNXR1298

9. phosphoenolpyruvate carboxykinase (PPCK), EC 4.1.1.49
   ATP + Oxaloacetate → ADP + Carbon dioxide + Phosphoenolpyruvate  (cytosol)
   Genes: CA284_RS07330

10. succinate dehydrogenase (irreversible) (SUCDi), EC 1.3.5.2
   Ubiquinone-8 + Succinate → Fumarate + Ubiquinol-8  (cytosol)
   Genes: (CA284_RS09980 or CA284_RS18850) or (CA284_RS18835 and CA284_RS18840 and CA284_RS09970 and CA284_RS19405 and CA284_RS09975 and unknown gene) or ((CA284_RS18850 or CA284_RS09980) and (CA284_RS09985 or CA284_RS18845))
   MetaNetX MNXR69008

11. fumarate reductase (FRD3), EC 1.3.99.1
   2-Demethylmenaquinol 8 + Fumarate → 2-Demethylmenaquinone 8 + Succinate  (cytosol)
   Genes: (CA284_RS18850 or CA284_RS09980) or (CA284_RS18835 and CA284_RS09970 and CA284_RS18840 and CA284_RS19405 and CA284_RS09975 and unknown gene) or ((CA284_RS09985 or CA284_RS18845) and (CA284_RS09980 or CA284_RS18850))
   MetaNetX MNXR69006

12. succinyl-CoA synthetase (ADP-forming) (SUCOAS), EC 6.2.1.5
   ATP + Coenzyme A + Succinate ⇌ ADP + hydrogenphosphate + Succinyl-CoA  (cytosol)
   Genes: CA284_RS10000 and CA284_RS10005
   MetaNetX MNXR4958

13. succinyl-CoA:enzyme N6-(dihydrolipoyl)lysine S-succinyltransferase, irreversible (r0556ci)
   dihydrolipoamide + Succinyl-CoA → S-Succinyldihydrolipoamide + Coenzyme A  (cytosol)
   Genes: CA284_RS09995

14. 3-Carboxy-1-hydroxypropyl-ThPP:lipoamide (3CARLPDH), EC 1.2.4.2
   3-Carboxy-1-hydroxypropyl-ThPP + lipoamide ⇌ S-Succinyldihydrolipoamide + Thiamine diphosphate  (cytosol)
   Genes: CA284_RS09990
   MetaNetX MNXR79613

15. 2-oxoglutarate dehydrogenase (r0163c), EC 1.2.4.2
   2-Oxoglutarate + proton + Thiamine diphosphate → 3-Carboxy-1-hydroxypropyl-ThPP + Carbon dioxide  (cytosol)
   Genes: CA284_RS09990
   MetaNetX MNXR70375

16. fumarate reductase (FRD7), EC 1.3.99.1
   Fumarate + Ubiquinol-8 → Ubiquinone-8 + Succinate  (cytosol)

17. Fumarase (FUM), EC 4.2.1.2
   Fumarate + Water ⇌ L-malate  (cytosol)
   Genes: CA284_RS14985 or CA284_RS19395 or CA284_RS14990
   Rhea 12463; KEGG R01082; MetaNetX MNXR99705

18. (S)-Malate:FAD oxidoreductase, irreversible (MALFADOi)
   Flavin adenine dinucleotide oxidized + L-malate → Flavin adenine dinucleotide reduced + Oxaloacetate  (cytosol)
   Genes: CA284_RS02000

19. Malate dehydrogenase (ubiquinone 8 as acceptor) (MDH2), EC 1.1.5.4
   L-malate + Ubiquinone-8 → Oxaloacetate + Ubiquinol-8  (cytosol)
   Genes: CA284_RS02000
   MetaNetX MNXR69427

20. malic enzyme (NAD) (ME1), EC 1.1.1.38
   L-malate + Nicotinamide adenine dinucleotide → Carbon dioxide + Nicotinamide adenine dinucleotide - reduced + Pyruvate  (cytosol)
   Genes: CA284_RS17935 or CA284_RS06995
   MetaNetX MNXR3470

21. Citrate Lyase (CITL), EC 4.1.3.6
   Citrate → Acetate + Oxaloacetate  (cytosol)
   Genes: CA284_RS17410 or CA284_RS17415 or CA284_RS17405
   Rhea 10763; KEGG R00362; MetaNetX MNXR96731

22. succinate dehyrdogenase (SUCD4), EC 1.3.99.1
   Flavin adenine dinucleotide reduced + Ubiquinone-8 ⇌ Flavin adenine dinucleotide oxidized + Ubiquinol-8  (cytosol)
   Genes: ((CA284_RS09980 or CA284_RS18850) and (CA284_RS18845 or CA284_RS09985)) or CA284_RS09970 or CA284_RS09975
   MetaNetX MNXR84240

Genes: CA284_RS09990, CA284_RS12170, CA284_RS20085, CA284_RS17410, CA284_RS17415, CA284_RS17405, CA284_RS18850, CA284_RS09980, CA284_RS09975, CA284_RS19405, CA284_RS18840, CA284_RS09970, CA284_RS18835, CA284_RS18845, CA284_RS09985, CA284_RS14985, CA284_RS19395, CA284_RS14990, CA284_RS07650, CA284_RS02000, CA284_RS06495, CA284_RS17935, CA284_RS06995, CA284_RS09960, CA284_RS07330, CA284_RS10000, CA284_RS10005, CA284_RS09995